Methionine and cysteine metabolism in Acinetobacter baumannii 6013150
Subsystem of AGORA2 Acinetobacter baumannii 6013150, a genome-scale metabolic model of Acinetobacter baumannii 6013150, version 2.01. It holds 21 reactions and 18 genes.

1. cystathionine b-lyase, EC 4.4.1.8
   L-cystathionine + H2O → L-homocysteine + Ammonium + Pyruvate  (cytosol)
   Genes: Acinetobacter_baumannii_6013150__.RAST.CDS.2120
   MetaNetX MNXR93712

2. Adenosylhomocysteinase, EC 3.3.1.1
   S-Adenosyl-L-homocysteine + H2O ⇌ Adenosine + L-homocysteine  (cytosol)
   Genes: Acinetobacter_baumannii_6013150__.RAST.CDS.272
   MetaNetX MNXR578

3. O-Acetyl-L-homoserine acetate-lyase, EC 2.5.1.49
   O-Acetyl-L-homoserine + Reduced thioredoxin + thiosulfate(2-) ⇌ Acetate + H+ + L-homocysteine + Sulfite + Oxidized thioredoxin  (cytosol)
   Genes: Acinetobacter_baumannii_6013150__.RAST.CDS.149 or Acinetobacter_baumannii_6013150__.RAST.CDS.1168
   MetaNetX MNXR93985

4. cysteine synthase (Thiosulfate), EC 2.5.1.47
   O-Acetyl-L-serine + Reduced thioredoxin + thiosulfate(2-) ⇌ Acetate + L-cysteine + H+ + Sulfite + Oxidized thioredoxin  (cytosol)
   Genes: Acinetobacter_baumannii_6013150__.RAST.CDS.692
   MetaNetX MNXR82091

5. Cysteine Desulfhydrase, EC 4.4.1.1
   L-cysteine + H2O → Hydrogen sulfide + Ammonium + Pyruvate  (cytosol)
   Genes: Acinetobacter_baumannii_6013150__.RAST.CDS.2120
   MetaNetX MNXR82085

6. O-acetylhomoserine (thiol)-lyase, EC 2.5.1.49
   O-Acetyl-L-homoserine + Hydrogen sulfide → Acetate + H+ + L-homocysteine  (cytosol)
   Genes: Acinetobacter_baumannii_6013150__.RAST.CDS.149 or Acinetobacter_baumannii_6013150__.RAST.CDS.1168
   MetaNetX MNXR30666

7. homocysteine S-methyltransferase, EC 2.1.1.10
   S-Adenosyl-L-methionine + L-homocysteine → S-Adenosyl-L-homocysteine + H+ + L-methionine  (cytosol)
   Genes: Acinetobacter_baumannii_6013150__.RAST.CDS.1701
   MetaNetX MNXR2929

8. Methyltransferase, EC 2.1.1.-
   5 Methyltetrahydropteroyltri L glutamate + S-Adenosyl-L-homocysteine + H+ ⇌ S-Adenosyl-L-methionine + Tetrahydropteroyltri L glutamate  (cytosol)
   Genes: Acinetobacter_baumannii_6013150__.RAST.CDS.3146
   MetaNetX MNXR29256

9. S-adenosylhomocysteine nucleosidase reversible, EC 3.2.2.9
   S-Adenosyl-L-homocysteine + H2O ⇌ Adenine + S-Ribosyl-L-homocysteine  (cytosol)
   Genes: Acinetobacter_baumannii_6013150__.RAST.CDS.3550 and Acinetobacter_baumannii_6013150__.RAST.CDS.3550
   MetaNetX MNXR579

10. Methionine Adenosyltransferase, EC 2.5.1.6
   ATP + H2O + L-methionine → S-Adenosyl-L-methionine + phosphate + Diphosphate  (cytosol)
   Genes: Acinetobacter_baumannii_6013150__.RAST.CDS.397
   Rhea 21083; KEGG R00177; MetaNetX MNXR101407

11. L-methionine-S-oxide reductase, reversible, EC 1.8.4.13, 1.8.4.14
   L-Methionine Sulfoxide + Reduced thioredoxin ⇌ H2O + L-methionine + Oxidized thioredoxin  (cytosol)
   Genes: Acinetobacter_baumannii_6013150__.RAST.CDS.2066
   MetaNetX MNXR83306

12. 5-MethyltetrahydrofolateL-homocysteine S-methyltransferase, EC 2.1.1.13
   5-Methyltetrahydrofolate + L-homocysteine ⇌ H+ + L-methionine + 5,6,7,8-Tetrahydrofolate  (cytosol)
   Genes: Acinetobacter_baumannii_6013150__.RAST.CDS.2485
   MetaNetX MNXR3495

13. Homocysteine Methyltransferase, EC 2.1.1.10
   L-homocysteine + S-Methyl-L-methionine → H+ + 2 L-methionine  (cytosol)
   Genes: Acinetobacter_baumannii_6013150__.RAST.CDS.1701
   MetaNetX MNXR2930

14. 5 methyltetrahydropteroyltriglutamate homocysteine S methyltransferase, EC 2.1.1.14
   5 Methyltetrahydropteroyltri L glutamate + L-homocysteine → L-methionine + Tetrahydropteroyltri L glutamate  (cytosol)
   Genes: Acinetobacter_baumannii_6013150__.RAST.CDS.3146
   MetaNetX MNXR7613

15. cysteine synthase, EC 2.5.1.47
   O-Acetyl-L-serine + Hydrogen sulfide → Acetate + L-cysteine + H+  (cytosol)
   Genes: Acinetobacter_baumannii_6013150__.RAST.CDS.692 or Acinetobacter_baumannii_6013150__.RAST.CDS.3849
   MetaNetX MNXR30965

16. O-succinylhomoserine lyase (H2S), irreversible, EC 4.2.99.9
   Hydrogen sulfide + O-Succinyl-L-homoserine → H+ + L-homocysteine + Succinate  (cytosol)
   Genes: Acinetobacter_baumannii_6013150__.RAST.CDS.149 or Acinetobacter_baumannii_6013150__.RAST.CDS.1168
   MetaNetX MNXR32404

17. homoserine O-trans-acetylase, EC 2.3.1.31
   Acetyl-CoA + L-homoserine ⇌ O-Acetyl-L-homoserine + CoA  (cytosol)
   Genes: Acinetobacter_baumannii_6013150__.RAST.CDS.849
   MetaNetX MNXR3046

18. RE3009C
   Phosphoadenosine phosphosulfate + Reduced thioredoxin → 2 H+ + adenosine 3,5-bismonophosphate(4-) + Sulfite + Oxidized thioredoxin  (cytosol)
   Genes: Acinetobacter_baumannii_6013150__.RAST.CDS.2306 and Acinetobacter_baumannii_6013150__.RAST.CDS.2306
   MetaNetX MNXR83571

19. Serine acetyltransferase (EC 2.3.1.30)
   Acetyl-CoA + L-serine → O-Acetyl-L-serine + CoA  (cytosol)
   Genes: Acinetobacter_baumannii_6013150__.RAST.CDS.3409 or Acinetobacter_baumannii_6013150__.RAST.CDS.1120
   MetaNetX MNXR4808

20. 2-keto-4-methylthiobutyrate transamination, EC 2.6.1.5, 2.6.1.57
   2-keto-4-methylthiobutyrate + L-glutamate → 2-Oxoglutarate + L-methionine  (cytosol)
   Genes: Acinetobacter_baumannii_6013150__.RAST.CDS.69
   KEGG R07396; MetaNetX MNXR95923

21. L-Serine Ammonia-Lyase Ec:4.3.1.17
   L-serine → Ammonium + Pyruvate  (cytosol)
   Genes: Acinetobacter_baumannii_6013150__.RAST.CDS.3344 and Acinetobacter_baumannii_6013150__.RAST.CDS.3344
   MetaNetX MNXR84190